Pathway: Biosynthesis of secondary metabolites - Streptomyces changanensis (part 3 of 3)
KEGG pathway schg01110
Organism: Streptomyces changanensis (Prokaryotes > Bacteria > Actinomycetota > Streptomyces)
Genes are placed on KEGG's reference pathway by orthology. The organism may not use every step.

Further reactions:
  Ammonia <=> L-Glutamine. L-Glutamine + H2O <=> L-Glutamate + Ammonia (R00256, EC 3.5.1.2, 6.3.5.5). Catalysed by glutaminase: NRO40_24075; carbamoyl-phosphate synthase large subunit: carB; carbamoyl-phosphate synthase small subunit: carA; phosphoribosylformylglycinamidine synthase subunit PurQ / glutaminase: purQ (NRO40_14180).
  Acarbose <=> Acarbose 7IV-phosphate. ATP + Acarbose <=> ADP + Acarbose 7IV-phosphate (R11184, EC 2.7.1.187). Catalysed by acarbose 7IV-phosphotransferase: NRO40_27745.
  L-Proline <=> (S)-1-Pyrroline-5-carboxylate. L-Proline + NAD+ <=> (S)-1-Pyrroline-5-carboxylate + NADH + H+ (R01248, EC 1.5.1.2). Catalysed by pyrroline-5-carboxylate reductase: proC (NRO40_17015).
  L-Proline <=> (S)-1-Pyrroline-5-carboxylate. L-Proline + NADP+ <=> (S)-1-Pyrroline-5-carboxylate + NADPH + H+ (R01251, EC 1.5.1.2). Catalysed by pyrroline-5-carboxylate reductase: proC.
  L-Proline <=> (S)-1-Pyrroline-5-carboxylate. L-Proline + Quinone <=> (S)-1-Pyrroline-5-carboxylate + Hydroquinone (R01253, EC 1.5.5.2). Catalysed by proline dehydrogenase: NRO40_21320.
  ATP + Glycerol <=> ADP + sn-Glycerol 3-phosphate (R00847, EC 2.7.1.30). Catalysed by glycerol kinase: glpK (NRO40_05060).
  Links sn-Glycerol 3-phosphate and Glycerol. sn-Glycerol 3-phosphate + H2O <=> Glycerol + Orthophosphate (R00841, EC 3.1.3.21). Catalysed by glycerol-1-phosphatase: NRO40_05730.
  Links D-Glyceraldehyde and D-Glycerate. D-Glyceraldehyde + NAD+ + H2O <=> D-Glycerate + NADH + H+ (R01752, EC 1.2.1.3). Catalysed by aldehyde dehydrogenase (NAD+): NRO40_05350, NRO40_16695, NRO40_18830.
  CDP-diacylglycerol <=> Phosphatidylserine. CDP-diacylglycerol + L-Serine <=> CMP + Phosphatidylserine (R01800, EC 2.7.8.8). Catalysed by CDP-diacylglycerol---serine O-phosphatidyltransferase: pssA (NRO40_24720).
  Phosphatidylserine <=> Phosphatidylethanolamine. Phosphatidylserine <=> Phosphatidylethanolamine + CO2 (R02055, EC 4.1.1.65). Catalysed by phosphatidylserine decarboxylase: NRO40_24725.
  Phosphatidate <=> CDP-diacylglycerol. CTP + Phosphatidate <=> Diphosphate + CDP-diacylglycerol (R01799, EC 2.7.7.41). Catalysed by phosphatidate cytidylyltransferase: NRO40_21815.
  Phosphatidate <=> 1-Acyl-sn-glycerol 3-phosphate. Phosphatidate + CoA <=> 1-Acyl-sn-glycerol 3-phosphate + Acyl-CoA (R02241, EC 2.3.1.51). Catalysed by 1-acyl-sn-glycerol-3-phosphate acyltransferase: NRO40_04645, NRO40_05585, NRO40_07235.
  ADP <=> ATP. ATP + NDP <=> ADP + Nucleoside triphosphate (R00331, EC 2.7.4.6). Catalysed by nucleoside-diphosphate kinase: ndk (NRO40_09450).
  L-Ornithine <=> L-Glutamate 5-semialdehyde. L-Ornithine + 2-Oxoglutarate <=> L-Glutamate 5-semialdehyde + L-Glutamate (R00667, EC 2.6.1.13). Catalysed by ornithine--oxo-acid transaminase: rocD (NRO40_18545), NRO40_25455.
  L-Glutamate 5-semialdehyde <=> L-Glutamyl 5-phosphate. L-Glutamate 5-semialdehyde + Orthophosphate + NADP+ <=> L-Glutamyl 5-phosphate + NADPH + H+ (R03313, EC 1.2.1.41). Catalysed by glutamate-5-semialdehyde dehydrogenase: NRO40_09295.
  N-Acetyl-L-glutamate 5-semialdehyde <=> N-Acetyl-L-glutamate 5-phosphate. N-Acetyl-L-glutamate 5-semialdehyde + Orthophosphate + NADP+ <=> N-Acetyl-L-glutamate 5-phosphate + NADPH + H+ (R03443, EC 1.2.1.38). Catalysed by N-acetyl-gamma-glutamyl-phosphate reductase: argC (NRO40_04695).
  S-Adenosylmethioninamine + Putrescine <=> Spermidine. S-Adenosylmethioninamine + Putrescine <=> 5'-Methylthioadenosine + Spermidine (R01920, EC 2.5.1.16). Catalysed by spermidine synthase: NRO40_01690, NRO40_15945.
  sn-Glycerol 3-phosphate <=> Glycerone phosphate. sn-Glycerol 3-phosphate + NAD+ <=> Glycerone phosphate + NADH + H+ (R00842, EC 1.1.1.94). Catalysed by glycerol-3-phosphate dehydrogenase (NAD(P)+): NRO40_21540.
  sn-Glycerol 3-phosphate <=> Glycerone phosphate. sn-Glycerol 3-phosphate + NADP+ <=> Glycerone phosphate + NADPH + H+ (R00844, EC 1.1.1.94). Catalysed by glycerol-3-phosphate dehydrogenase (NAD(P)+): NRO40_21540.
  sn-Glycerol 3-phosphate <=> Glycerone phosphate. sn-Glycerol 3-phosphate + FAD <=> Glycerone phosphate + FADH2 (R00848, EC 1.1.5.3). Catalysed by glycerol-3-phosphate dehydrogenase: NRO40_05065, NRO40_18245.
  D-Ribulose 5-phosphate <=> D-Xylulose 5-phosphate (R01529, EC 5.1.3.1). Catalysed by ribulose-phosphate 3-epimerase: rpe (NRO40_04140).
  2-Polyprenyl-6-methoxy-1,4-benzoquinone <=> 2-Polyprenyl-3-methyl-6-methoxy-1,4-benzoquinone. 2-Polyprenyl-6-methoxy-1,4-benzoquinone + S-Adenosyl-L-methionine <=> 2-Polyprenyl-3-methyl-6-methoxy-1,4-benzoquinone + S-Adenosyl-L-homocysteine (R08774). Catalysed by demethylmenaquinone methyltransferase / 2-methoxy-6-polyprenyl-1,4-benzoquinol methylase: NRO40_17505.
  D-Fructose 6-phosphate <=> D-Fructose 1,6-bisphosphate. ATP + D-Fructose 6-phosphate <=> ADP + D-Fructose 1,6-bisphosphate (R00756, EC 2.7.1.11). Catalysed by ATP-dependent phosphofructokinase / diphosphate-dependent phosphofructokinase: NRO40_03255, NRO40_20915.
  D-Fructose 1,6-bisphosphate <=> Glycerone phosphate + D-Glyceraldehyde 3-phosphate (R01068, EC 4.1.2.13). Catalysed by fructose-bisphosphate aldolase, class II: NRO40_13465, fbaA (NRO40_15965).
  D-Glyceraldehyde 3-phosphate <=> Glycerone phosphate (R01015, EC 5.3.1.1). Catalysed by triosephosphate isomerase (TIM): tpiA (NRO40_06450).
  D-Glyceraldehyde 3-phosphate <=> 3-Phospho-D-glyceroyl phosphate. D-Glyceraldehyde 3-phosphate + Orthophosphate + NAD+ <=> 3-Phospho-D-glyceroyl phosphate + NADH + H+ (R01061, EC 1.2.1.12). Catalysed by glyceraldehyde 3-phosphate dehydrogenase (phosphorylating): gap (NRO40_01820), NRO40_02475, gap (NRO40_06460).
  D-Glyceraldehyde 3-phosphate + D-Fructose 6-phosphate <=> D-Erythrose 4-phosphate + D-Xylulose 5-phosphate. D-Fructose 6-phosphate + D-Glyceraldehyde 3-phosphate <=> D-Erythrose 4-phosphate + D-Xylulose 5-phosphate (R01067, EC 2.2.1.1). Catalysed by transketolase: tkt (NRO40_06400), NRO40_24895.
  D-Glyceraldehyde 3-phosphate + Sedoheptulose 7-phosphate <=> D-Xylulose 5-phosphate + D-Ribose 5-phosphate. Sedoheptulose 7-phosphate + D-Glyceraldehyde 3-phosphate <=> D-Ribose 5-phosphate + D-Xylulose 5-phosphate (R01641, EC 2.2.1.1). Catalysed by transketolase: tkt, NRO40_24895.
  D-Ribose 5-phosphate <=> 5-Phospho-alpha-D-ribose 1-diphosphate. ATP + D-Ribose 5-phosphate <=> AMP + 5-Phospho-alpha-D-ribose 1-diphosphate (R01049, EC 2.7.6.1). Catalysed by ribose-phosphate pyrophosphokinase: NRO40_12035.
  D-Ribose 5-phosphate <=> D-Ribulose 5-phosphate (R01056, EC 5.3.1.6). Catalysed by ribose 5-phosphate isomerase B: NRO40_09530.
  D-Glyceraldehyde 3-phosphate + Sedoheptulose 7-phosphate <=> D-Erythrose 4-phosphate + D-Fructose 6-phosphate. Sedoheptulose 7-phosphate + D-Glyceraldehyde 3-phosphate <=> D-Erythrose 4-phosphate + D-Fructose 6-phosphate (R08575, EC 2.2.1.2). Catalysed by transaldolase: tal (NRO40_06405).
  D-Fructose 6-phosphate <=> D-Fructose 1,6-bisphosphate. D-Fructose 1,6-bisphosphate + H2O <=> D-Fructose 6-phosphate + Orthophosphate (R00762, EC 3.1.3.11). Catalysed by fructose-1,6-bisphosphatase II: glpX (NRO40_19360).
  D-Fructose 6-phosphate <=> D-Fructose 1,6-bisphosphate. Diphosphate + D-Fructose 6-phosphate <=> Orthophosphate + D-Fructose 1,6-bisphosphate (R00764, EC 2.7.1.90). Catalysed by ATP-dependent phosphofructokinase / diphosphate-dependent phosphofructokinase: NRO40_03255, NRO40_20915.
  NDP-2-amino-4-oxo-2,6-dideoxy-D-galactose <=> NDP-2-amino-2,6-dideoxy-D-galactose (R11433). Catalysed by NDP-hexose 4-ketoreductase: NRO40_19770.
  2-Oxoadipate <=> Glutaryl-CoA. 2-Oxoadipate + CoA + NAD+ <=> Glutaryl-CoA + CO2 + NADH + H+ (R01933, EC 1.2.1.-). Catalysed by dihydrolipoyl dehydrogenase: lpdA.
  Glutaryl-CoA <=> Crotonoyl-CoA. Glutaryl-CoA + Electron-transferring flavoprotein <=> Crotonoyl-CoA + Reduced electron-transferring flavoprotein + CO2 (R02488, EC 1.3.8.6). Catalysed by glutaryl-CoA dehydrogenase: NRO40_05505.
  Deacetylcephalosporin C <=> Cephalosporin C. Cephalosporin C + H2O <=> Deacetylcephalosporin C + Acetate (R03062, EC 3.1.1.41). Catalysed by cephalosporin-C deacetylase: NRO40_27665.
  Indole <=> L-Tryptophan. L-Serine + Indole <=> L-Tryptophan + H2O (R00674, EC 4.2.1.20). Catalysed by tryptophan synthase alpha chain: trpA; tryptophan synthase beta chain: trpB.
  L-Arginine <=> L-Citrulline. L-Arginine + H2O <=> L-Citrulline + Ammonia (R00552, EC 3.5.3.6). Catalysed by arginine deiminase: NRO40_23235.
  Agmatine <=> N-Carbamoylputrescine. Agmatine + H2O <=> N-Carbamoylputrescine + Ammonia (R01416, EC 3.5.3.12). Catalysed by agmatine deiminase: NRO40_21365.
  Propanoyl-CoA <=> (S)-Methylmalonyl-CoA. ATP + Propanoyl-CoA + HCO3- <=> ADP + Orthophosphate + (S)-Methylmalonyl-CoA (R01859, EC 6.4.1.3). Catalysed by acetyl-CoA/propionyl-CoA/long-chain acyl-CoA carboxylase, biotin carboxylase, biotin carboxyl carrier protein: NRO40_18900; propionyl-CoA/long-chain acyl-CoA carboxylase carboxyl transferase subunit: NRO40_18935; acyl-CoA carboxylase epsilon subunit: NRO40_18930.
  Prephenate <=> 3-(4-Hydroxyphenyl)pyruvate. Prephenate + NAD+ <=> 3-(4-Hydroxyphenyl)pyruvate + CO2 + NADH + H+ (R01728, EC 1.3.1.12). Catalysed by prephenate dehydrogenase: NRO40_05595.
  Isocitrate <=> Oxalosuccinate. Isocitrate + NADP+ <=> Oxalosuccinate + NADPH + H+ (R01899, EC 1.1.1.42). Catalysed by isocitrate dehydrogenase: NRO40_26595.
  Oxalosuccinate <=> 2-Oxoglutarate. Oxalosuccinate <=> 2-Oxoglutarate + CO2 (R00268, EC 1.1.1.42). Catalysed by isocitrate dehydrogenase: NRO40_26595.
  (S)-Malate <=> Fumarate. (S)-Malate <=> Fumarate + H2O (R01082, EC 4.2.1.2). Catalysed by fumarate hydratase, class I: NRO40_19345; fumarate hydratase, class II: NRO40_19335.
  alpha-D-Glucose 6-phosphate <=> beta-D-Glucose 6-phosphate (R02739, EC 5.3.1.9). Catalysed by glucose-6-phosphate isomerase: pgi (NRO40_06435).
  beta-D-Glucose 6-phosphate <=> D-Glucono-1,5-lactone 6-phosphate. beta-D-Glucose 6-phosphate + NADP+ <=> D-Glucono-1,5-lactone 6-phosphate + NADPH + H+ (R02736, EC 1.1.1.363, 1.1.1.49). Catalysed by glucose-6-phosphate 1-dehydrogenase: zwf (NRO40_06410).
  D-Glucono-1,5-lactone 6-phosphate <=> 6-Phospho-D-gluconate. D-Glucono-1,5-lactone 6-phosphate + H2O <=> 6-Phospho-D-gluconate (R02035, EC 3.1.1.31). Catalysed by 6-phosphogluconolactonase: pgl (NRO40_06420).
  6-Phospho-D-gluconate <=> D-Ribulose 5-phosphate. 6-Phospho-D-gluconate + NADP+ <=> D-Ribulose 5-phosphate + CO2 + NADPH + H+ (R01528, EC 1.1.1.44). Catalysed by 6-phosphogluconate dehydrogenase: gnd (NRO40_14825).
  6-Phospho-D-gluconate <=> D-Ribulose 5-phosphate. 6-Phospho-D-gluconate + NAD+ <=> D-Ribulose 5-phosphate + CO2 + NADH + H+ (R10221, EC 1.1.1.343). Catalysed by 6-phosphogluconate dehydrogenase: gnd.
  beta-D-Glucose 6-phosphate <=> D-Glucono-1,5-lactone 6-phosphate. beta-D-Glucose 6-phosphate + NAD+ <=> D-Glucono-1,5-lactone 6-phosphate + NADH + H+ (R10907, EC 1.1.1.363). Catalysed by glucose-6-phosphate 1-dehydrogenase: zwf.
  alpha-D-Glucose 6-phosphate <=> beta-D-Fructose 6-phosphate (R02740, EC 5.3.1.9). Catalysed by glucose-6-phosphate isomerase: pgi.
  alpha-D-Glucose 6-phosphate <=> D-Fructose 6-phosphate (R13199, EC 5.3.1.9). Catalysed by glucose-6-phosphate isomerase: pgi.
  D-Glucose 6-phosphate <=> D-Glucose. ATP + D-Glucose <=> ADP + D-Glucose 6-phosphate (R00299, EC 2.7.1.2). Catalysed by glucokinase: NRO40_02865, NRO40_07255, NRO40_13450, NRO40_24515.
  D-Glucono-1,5-lactone <=> D-Gluconic acid. D-Glucono-1,5-lactone + H2O <=> D-Gluconic acid (R01519, EC 3.1.1.17). Catalysed by gluconolactonase: NRO40_00170.
  D-Gluconic acid <=> 6-Phospho-D-gluconate. ATP + D-Gluconic acid <=> ADP + 6-Phospho-D-gluconate (R01737, EC 2.7.1.12). Catalysed by gluconokinase: NRO40_02690, NRO40_05200.
  D-Glucose 6-phosphate <=> D-Fructose 6-phosphate (R00771, EC 5.3.1.9). Catalysed by glucose-6-phosphate isomerase: pgi.
  D-Glucose 6-phosphate <=> 1D-myo-Inositol 3-phosphate (R07324, EC 5.5.1.4). Catalysed by myo-inositol-1-phosphate synthase: NRO40_14930.
  1D-myo-Inositol 3-phosphate <=> myo-Inositol. 1D-myo-Inositol 3-phosphate + H2O <=> myo-Inositol + Orthophosphate (R01187, EC 3.1.3.25). Catalysed by myo-inositol-1(or 4)-monophosphatase: NRO40_22680.
  myo-Inositol <=> 2,4,6/3,5-Pentahydroxycyclohexanone. myo-Inositol + NAD+ <=> 2,4,6/3,5-Pentahydroxycyclohexanone + NADH + H+ (R01183, EC 1.1.1.18). Catalysed by myo-inositol 2-dehydrogenase / D-chiro-inositol 1-dehydrogenase: NRO40_02140, NRO40_24490.
  Starch <=> D-Glucose 1-phosphate. Starch + Orthophosphate <=> Amylose + D-Glucose 1-phosphate (R02111, EC 2.4.1.1). Catalysed by glycogen phosphorylase: glgP (NRO40_20995); 4-alpha-glucanotransferase: malQ (NRO40_09615); pullulanase: NRO40_25585.
  Starch <=> Maltose + Dextrin. Starch <=> Dextrin + Maltose (R02112, EC 3.2.1.1). Catalysed by alpha-amylase: NRO40_07690.
  Maltodextrin <=> Maltose. Maltodextrin + H2O <=> Maltose (R11262, EC 3.2.1.1). Catalysed by alpha-amylase: NRO40_07690.
  O-Succinyl-L-homoserine <=> Succinate + L-Cystathionine. O-Succinyl-L-homoserine + L-Cysteine <=> L-Cystathionine + Succinate (R03260, EC 2.5.1.48). Catalysed by cystathionine gamma-synthase: NRO40_19020.
  Succinate <=> Succinyl-CoA. ATP + Succinate + CoA <=> ADP + Orthophosphate + Succinyl-CoA (R00405, EC 6.2.1.5). Catalysed by succinyl-CoA synthetase alpha subunit: sucD (NRO40_18400); succinyl-CoA synthetase beta subunit: sucC (NRO40_18395).
  Succinate <=> Fumarate. Quinone + Succinate <=> Hydroquinone + Fumarate (R02164, EC 1.3.5.1). Catalysed by succinate dehydrogenase flavoprotein subunit: sdhA (NRO40_18615), NRO40_27210; succinate dehydrogenase iron-sulfur subunit: NRO40_18610, NRO40_27215; succinate dehydrogenase cytochrome b subunit: sdhC (NRO40_18625), NRO40_27205; succinate dehydrogenase membrane anchor subunit: NRO40_18620.
  L-Threonine <=> Glycine. L-Threonine <=> Glycine + Acetaldehyde (R00751, EC 4.1.2.48). Catalysed by threonine aldolase: NRO40_02910.
  L-Threonine <=> 2-Oxobutanoate. L-Threonine <=> 2-Oxobutanoate + Ammonia (R00996, EC 4.3.1.19). Catalysed by threonine dehydratase: NRO40_12860, ilvA.
  dTDP-3-amino-2,3,6-trideoxy-C-methyl-D-erythro-hexopyranos-4-ulose <=> dTDP-L-4-oxovancosamine (R06628, EC 5.1.3.-). Catalysed by 5-epimerase: NRO40_12720, NRO40_12765.
  dTDP-3-amino-2,3,6-trideoxy-4-keto-D-glucose <=> dTDP-3-amino-4-oxo-2,3,6-trideoxy-L-allose (R11138). Catalysed by 5-epimerase: NRO40_12720, NRO40_12765.
  gamma-Carotene <=> Chlorobactene. gamma-Carotene + 2 Acceptor <=> Chlorobactene + 2 Reduced acceptor (R07541, EC 1.3.99.39). Catalysed by carotenoid phi-ring synthase / carotenoid chi-ring synthase: NRO40_28355.
  Penicillin <=> 6-Aminopenicillanate. Penicillin + H2O <=> Carboxylate + 6-Aminopenicillanate (R02170, EC 3.5.1.11). Catalysed by penicillin G amidase: NRO40_06065, NRO40_12415.
  Penicillin <=> Penicilloic acid. Penicillin + H2O <=> Penicilloic acid (R06363, EC 3.5.2.6). Catalysed by beta-lactamase class A: bla (NRO40_24165), bla (NRO40_27550).
  Fe-coproporphyrin III <=> Coproporphyrin III. Fe-coproporphyrin III + 2 H+ <=> Coproporphyrin III + Fe2+ (R11329, EC 4.99.1.9). Catalysed by protoporphyrin/coproporphyrin ferrochelatase: NRO40_22675.
  Aminofructose 6-phosphate <=> Iminoerythrose 4-phosphate. Aminofructose 6-phosphate + D-Ribose 5-phosphate <=> Iminoerythrose 4-phosphate + Sedoheptulose 7-phosphate (R06590, EC 2.2.1.1). Catalysed by transketolase: tkt, NRO40_24895.
  AMP <=> ADP. ATP + AMP <=> 2 ADP (R00127, EC 2.7.4.3). Catalysed by adenylate kinase: NRO40_18015.
  IMP <=> 1-(5'-Phosphoribosyl)-5-formamido-4-imidazolecarboxamide. IMP + H2O <=> 1-(5'-Phosphoribosyl)-5-formamido-4-imidazolecarboxamide (R01127, EC 3.5.4.10). Catalysed by phosphoribosylaminoimidazolecarboxamide formyltransferase / IMP cyclohydrolase: purH (NRO40_18430).
  IMP <=> Xanthosine 5'-phosphate. IMP + NAD+ + H2O <=> Xanthosine 5'-phosphate + NADH + H+ (R01130, EC 1.1.1.205). Catalysed by IMP dehydrogenase: guaB (NRO40_18225), NRO40_18230.
  Xanthosine 5'-phosphate <=> Xanthine. Xanthosine 5'-phosphate + Diphosphate <=> Xanthine + 5-Phospho-alpha-D-ribose 1-diphosphate (R02142, EC 2.4.2.8). Catalysed by hypoxanthine phosphoribosyltransferase: hpt (NRO40_16750).
  Xanthosine 5'-phosphate <=> Xanthosine. Xanthosine 5'-phosphate + H2O <=> Xanthosine + Orthophosphate (R02719, EC 3.1.3.5). Catalysed by 5'-nucleotidase: NRO40_13820; 5'-nucleotidase: NRO40_10640.
  Xanthosine <=> Xanthine. Xanthosine + Orthophosphate <=> Xanthine + alpha-D-Ribose 1-phosphate (R02297, EC 2.4.2.1). Catalysed by purine-nucleoside phosphorylase: NRO40_18875.
  L-Asparagine <=> L-Aspartate. L-Asparagine + H2O <=> L-Aspartate + Ammonia (R00485, EC 3.5.1.1). Catalysed by L-asparaginase: NRO40_12340.
  Sulfate <=> Adenylyl sulfate. ATP + Sulfate <=> Diphosphate + Adenylyl sulfate (R00529, EC 2.7.7.4). Catalysed by sulfate adenylyltransferase subunit 1: NRO40_23705, NRO40_23845; sulfate adenylyltransferase subunit 2: cysD (NRO40_23700), cysD (NRO40_23850).
  L-Asparagine <=> L-Aspartate. ATP + L-Aspartate + L-Glutamine + H2O <=> AMP + Diphosphate + L-Asparagine + L-Glutamate (R00578, EC 6.3.5.4). Catalysed by asparagine synthase (glutamine-hydrolysing): NRO40_02455, asnB (NRO40_22810), asnB (NRO40_27480), NRO40_28495.
  Ethanol <=> Acetaldehyde. Ethanol + NADP+ <=> Acetaldehyde + NADPH + H+ (R00746, EC 1.1.1.2). Catalysed by alcohol dehydrogenase (NADP+): NRO40_18985.
  Ethanol <=> Acetaldehyde. Ethanol + NAD+ <=> Acetaldehyde + NADH + H+ (R00754, EC 1.1.1.1). Catalysed by S-(hydroxymethyl)glutathione dehydrogenase / alcohol dehydrogenase: NRO40_05345.
  5-Phosphoribosylamine <=> 5-Phospho-alpha-D-ribose 1-diphosphate. 5-Phosphoribosylamine + Diphosphate + L-Glutamate <=> L-Glutamine + 5-Phospho-alpha-D-ribose 1-diphosphate + H2O (R01072, EC 2.4.2.14). Catalysed by amidophosphoribosyltransferase: purF (NRO40_14160).
  L-Leucine <=> 4-Methyl-2-oxopentanoate. L-Leucine + 2-Oxoglutarate <=> 4-Methyl-2-oxopentanoate + L-Glutamate (R01090, EC 2.6.1.42). Catalysed by branched-chain amino acid aminotransferase: NRO40_04535, NRO40_21345.
  Butanoyl-CoA <=> Crotonoyl-CoA. Butanoyl-CoA + FAD <=> FADH2 + Crotonoyl-CoA (R01175, EC 1.3.8.7). Catalysed by acyl-CoA dehydrogenase: NRO40_05280, NRO40_28480.
  alpha-D-Glucose <=> beta-D-Glucose (R01602, EC 5.1.3.3). Catalysed by aldose 1-epimerase: NRO40_01495, NRO40_08700, NRO40_15955.
  beta-D-Glucose <=> beta-D-Glucose 6-phosphate. ATP + beta-D-Glucose <=> ADP + beta-D-Glucose 6-phosphate (R01600, EC 2.7.1.2). Catalysed by glucokinase: NRO40_02865, NRO40_07255, NRO40_13450, NRO40_24515.
  beta-D-Glucose <=> beta-D-Glucose 6-phosphate. Polyphosphate + beta-D-Glucose <=> Polyphosphate + beta-D-Glucose 6-phosphate (R02187, EC 2.7.1.63). Catalysed by polyphosphate glucokinase: NRO40_19370.
  Apo-[acyl-carrier protein] <=> Acyl-carrier protein. CoA + Apo-[acyl-carrier protein] <=> Adenosine 3',5'-bisphosphate + Acyl-carrier protein (R01625, EC 2.7.8.7). Catalysed by holo-[acyl-carrier protein] synthase: NRO40_18105.
  alpha-D-Glucose <=> alpha-D-Glucose 6-phosphate. ATP + alpha-D-Glucose <=> ADP + alpha-D-Glucose 6-phosphate (R01786, EC 2.7.1.2). Catalysed by glucokinase: NRO40_02865, NRO40_07255, NRO40_13450, NRO40_24515.
  (S)-3-Hydroxybutanoyl-CoA <=> Acetoacetyl-CoA. (S)-3-Hydroxybutanoyl-CoA + NAD+ <=> Acetoacetyl-CoA + NADH + H+ (R01975, EC 1.1.1.35). Catalysed by 3-hydroxyacyl-CoA dehydrogenase / enoyl-CoA hydratase / 3-hydroxybutyryl-CoA epimerase: NRO40_25250.
  alpha-D-Glucose <=> alpha-D-Glucose 6-phosphate. Polyphosphate + alpha-D-Glucose <=> Polyphosphate + alpha-D-Glucose 6-phosphate (R02189, EC 2.7.1.63). Catalysed by polyphosphate glucokinase: NRO40_19370.
  Streptomycin 6-phosphate <=> Streptomycin. ATP + Streptomycin <=> ADP + Streptomycin 6-phosphate (R02225, EC 2.7.1.72). Catalysed by streptomycin 6-kinase: NRO40_28430.
  N-Acetylornithine <=> N-Acetyl-L-glutamate 5-semialdehyde. N-Acetylornithine + 2-Oxoglutarate <=> N-Acetyl-L-glutamate 5-semialdehyde + L-Glutamate (R02283, EC 2.6.1.11). Catalysed by acetylornithine/N-succinyldiaminopimelate aminotransferase: NRO40_04680.
  Prunasin <=> Mandelonitrile. Prunasin + H2O <=> Mandelonitrile + D-Glucose (R02558, EC 3.2.1.21). Catalysed by beta-glucosidase: NRO40_01505, NRO40_02290, NRO40_08705, NRO40_25720; beta-glucosidase: NRO40_10455, NRO40_23060, NRO40_25290, NRO40_25695, NRO40_27345.
  Prunasin <=> Amygdalin. Prunasin + D-Glucose <=> Amygdalin + H2O (R02985, EC 3.2.1.21). Catalysed by beta-glucosidase: NRO40_01505, NRO40_02290, NRO40_08705, NRO40_25720; beta-glucosidase: NRO40_10455, NRO40_23060, NRO40_25290, NRO40_25695, NRO40_27345.
  (S)-3-Hydroxybutanoyl-CoA <=> Crotonoyl-CoA. (S)-3-Hydroxybutanoyl-CoA <=> Crotonoyl-CoA + H2O (R03026, EC 4.2.1.17). Catalysed by enoyl-CoA hydratase: NRO40_21060; 3-hydroxyacyl-CoA dehydrogenase / enoyl-CoA hydratase / 3-hydroxybutyryl-CoA epimerase: NRO40_25250.
  (S)-2-Methylbutanoyl-CoA <=> 2-Methylbut-2-enoyl-CoA. (S)-2-Methylbutanoyl-CoA + Acceptor <=> 2-Methylbut-2-enoyl-CoA + Reduced acceptor (R03172, EC 1.3.8.5, 1.3.8.7). Catalysed by acyl-CoA dehydrogenase: NRO40_05280, NRO40_28480; short-chain 2-methylacyl-CoA dehydrogenase: NRO40_10245.
  Links (S)-2-Methylbutanoyl-CoA and CoA. (S)-2-Methylbutanoyl-CoA + Enzyme N6-(dihydrolipoyl)lysine <=> CoA + [Dihydrolipoyllysine-residue (2-methylpropanoyl)transferase] S-(2-methylbutanoyl)dihydrolipoyllysine (R03174, EC 2.3.1.168). Catalysed by 2-oxoisovalerate dehydrogenase E2 component (dihydrolipoyl transacylase): NRO40_14505, NRO40_14585.
  5-Phosphoribosylamine <=> 5'-Phosphoribosylglycinamide. ATP + 5-Phosphoribosylamine + Glycine <=> ADP + Orthophosphate + 5'-Phosphoribosylglycinamide (R04144, EC 6.3.4.13). Catalysed by phosphoribosylamine---glycine ligase: purD (NRO40_14245).
  5'-Phosphoribosylglycinamide <=> 5'-Phosphoribosyl-N-formylglycinamide. 10-Formyltetrahydrofolate + 5'-Phosphoribosylglycinamide <=> Tetrahydrofolate + 5'-Phosphoribosyl-N-formylglycinamide (R04325, EC 2.1.2.2). Catalysed by phosphoribosylglycinamide formyltransferase 1: purN (NRO40_18425).
  5'-Phosphoribosyl-N-formylglycinamide <=> 2-(Formamido)-N1-(5'-phosphoribosyl)acetamidine. ATP + 5'-Phosphoribosyl-N-formylglycinamide + L-Glutamine + H2O <=> ADP + Orthophosphate + 2-(Formamido)-N1-(5'-phosphoribosyl)acetamidine + L-Glutamate (R04463, EC 6.3.5.3). Catalysed by phosphoribosylformylglycinamidine synthase subunit PurS: purS (NRO40_14185); phosphoribosylformylglycinamidine synthase subunit PurQ / glutaminase: purQ; phosphoribosylformylglycinamidine synthase subunit PurL: purL (NRO40_14175).
  2-(Formamido)-N1-(5'-phosphoribosyl)acetamidine <=> Aminoimidazole ribotide. ATP + 2-(Formamido)-N1-(5'-phosphoribosyl)acetamidine <=> ADP + Orthophosphate + Aminoimidazole ribotide (R04208, EC 6.3.3.1). Catalysed by phosphoribosylformylglycinamidine cyclo-ligase: purM (NRO40_14155).
  Aminoimidazole ribotide <=> 5-Carboxyamino-1-(5-phospho-D-ribosyl)imidazole. ATP + Aminoimidazole ribotide + HCO3- <=> ADP + Orthophosphate + 5-Carboxyamino-1-(5-phospho-D-ribosyl)imidazole (R07404, EC 6.3.4.18). Catalysed by 5-(carboxyamino)imidazole ribonucleotide synthase: NRO40_11585.
  5-Carboxyamino-1-(5-phospho-D-ribosyl)imidazole <=> 1-(5-Phospho-D-ribosyl)-5-amino-4-imidazolecarboxylate (R07405, EC 5.4.99.18). Catalysed by 5-(carboxyamino)imidazole ribonucleotide mutase: purE (NRO40_11580).
  1-(5-Phospho-D-ribosyl)-5-amino-4-imidazolecarboxylate <=> 1-(5'-Phosphoribosyl)-5-amino-4-(N-succinocarboxamide)-imidazole. ATP + 1-(5-Phospho-D-ribosyl)-5-amino-4-imidazolecarboxylate + L-Aspartate <=> ADP + Orthophosphate + 1-(5'-Phosphoribosyl)-5-amino-4-(N-succinocarboxamide)-imidazole (R04591, EC 6.3.2.6). Catalysed by phosphoribosylaminoimidazole-succinocarboxamide synthase: NRO40_14230.
  1-(5'-Phosphoribosyl)-5-amino-4-(N-succinocarboxamide)-imidazole <=> 1-(5'-Phosphoribosyl)-5-amino-4-imidazolecarboxamide. 1-(5'-Phosphoribosyl)-5-amino-4-(N-succinocarboxamide)-imidazole <=> Fumarate + 1-(5'-Phosphoribosyl)-5-amino-4-imidazolecarboxamide (R04559, EC 4.3.2.2). Catalysed by adenylosuccinate lyase: purB (NRO40_03405).
  1-(5'-Phosphoribosyl)-5-amino-4-imidazolecarboxamide <=> 1-(5'-Phosphoribosyl)-5-formamido-4-imidazolecarboxamide. 10-Formyltetrahydrofolate + 1-(5'-Phosphoribosyl)-5-amino-4-imidazolecarboxamide <=> Tetrahydrofolate + 1-(5'-Phosphoribosyl)-5-formamido-4-imidazolecarboxamide (R04560, EC 2.1.2.3). Catalysed by phosphoribosylaminoimidazolecarboxamide formyltransferase / IMP cyclohydrolase: purH.
  (2S,3S)-3-Hydroxy-2-methylbutanoyl-CoA <=> 2-Methylacetoacetyl-CoA. (2S,3S)-3-Hydroxy-2-methylbutanoyl-CoA + NAD+ <=> 2-Methylacetoacetyl-CoA + NADH + H+ (R04203, EC 1.1.1.35). Catalysed by 3-hydroxyacyl-CoA dehydrogenase / enoyl-CoA hydratase / 3-hydroxybutyryl-CoA epimerase: NRO40_25250.
  (2S,3S)-3-Hydroxy-2-methylbutanoyl-CoA <=> 2-Methylbut-2-enoyl-CoA. (2S,3S)-3-Hydroxy-2-methylbutanoyl-CoA <=> 2-Methylbut-2-enoyl-CoA + H2O (R04204, EC 4.2.1.17). Catalysed by enoyl-CoA hydratase: NRO40_21060; 3-hydroxyacyl-CoA dehydrogenase / enoyl-CoA hydratase / 3-hydroxybutyryl-CoA epimerase: NRO40_25250.
  2-Octaprenyl-6-methoxy-1,4-benzoquinone <=> 2-Octaprenyl-3-methyl-6-methoxy-1,4-benzoquinone. 2-Octaprenyl-6-methoxy-1,4-benzoquinone + S-Adenosyl-L-methionine <=> 2-Octaprenyl-3-methyl-6-methoxy-1,4-benzoquinone + S-Adenosyl-L-homocysteine (R04990). Catalysed by demethylmenaquinone methyltransferase / 2-methoxy-6-polyprenyl-1,4-benzoquinol methylase: NRO40_17505.
  Diplopterol <=> Squalene. Squalene + H2O <=> Diplopterol (R07323, EC 4.2.1.129). Catalysed by squalene-hopene/tetraprenyl-beta-curcumene cyclase: shc (NRO40_25440).
  Butanoyl-CoA <=> Crotonoyl-CoA. Butanoyl-CoA + NADP+ <=> Crotonoyl-CoA + NADPH + H+ (R09738, EC 1.3.1.86). Catalysed by crotonyl-CoA reductase: ccrA (NRO40_24750).
  Very-long-chain acyl-CoA <=> Very-long-chain alpha-carboxyacyl-CoA. ATP + Very-long-chain acyl-CoA + HCO3- <=> ADP + Orthophosphate + Very-long-chain alpha-carboxyacyl-CoA (R13256, EC 6.4.1.-). Catalysed by acetyl-CoA/propionyl-CoA/long-chain acyl-CoA carboxylase, biotin carboxylase, biotin carboxyl carrier protein: NRO40_18900; propionyl-CoA/long-chain acyl-CoA carboxylase carboxyl transferase subunit: NRO40_18935; acyl-CoA carboxylase epsilon subunit: NRO40_18930.
  Bilirubin <=> Biliverdin. Bilirubin + Oxidised coenzyme F420-(gamma-Glu)n <=> Biliverdin + Reduced coenzyme F420-(gamma-Glu)n (R12481, EC 1.3.98.-). Catalysed by F420H(2)-dependent biliverdin reductase: NRO40_15915.
  Links Very-long-chain acyl-[acyl-carrier protein] and Very-long-chain trans-2-enoyl-[acyl-carrier protein]. Very-long-chain acyl-[acyl-carrier protein] + NAD+ <=> Very-long-chain trans-2-enoyl-[acyl-carrier protein] + NADH + H+ (R13265, EC 1.3.1.118). Catalysed by meromycolic acid enoyl-[acyl-carrier protein] reductase: fabI.
  UDP-glucose <=> D-Glucose 1-phosphate. UTP + D-Glucose 1-phosphate <=> Diphosphate + UDP-glucose (R00289, EC 2.7.7.9). Catalysed by UTP--glucose-1-phosphate uridylyltransferase: galU (NRO40_12405).
  D-Fructose <=> D-Fructose 6-phosphate. ATP + D-Fructose <=> ADP + D-Fructose 6-phosphate (R00760, EC 2.7.1.4). Catalysed by fructokinase: NRO40_23970.
  Sucrose <=> D-Fructose. Sucrose + H2O <=> D-Fructose + D-Glucose (R00801, EC 3.2.1.20). Catalysed by alpha-glucosidase: NRO40_03210, NRO40_03810, NRO40_07700, NRO40_07720, NRO40_25600, NRO40_25745.
  UDP-glucose <=> alpha,alpha'-Trehalose 6-phosphate. UDP-glucose + alpha-D-Glucose 6-phosphate <=> UDP + alpha,alpha'-Trehalose 6-phosphate (R02737, EC 2.4.1.15). Catalysed by trehalose 6-phosphate synthase: NRO40_13425.
  alpha,alpha'-Trehalose 6-phosphate <=> alpha,alpha-Trehalose. alpha,alpha'-Trehalose 6-phosphate + H2O <=> alpha,alpha-Trehalose + Orthophosphate (R02778, EC 3.1.3.12). Catalysed by trehalose 6-phosphate phosphatase: otsB (NRO40_13430).
  (S)-3-Methyl-2-oxopentanoic acid + Enzyme N6-(lipoyl)lysine <=> [Dihydrolipoyllysine-residue (2-methylpropanoyl)transferase] S-(2-methylbutanoyl)dihydrolipoyllysine + CO2 (R04225, EC 1.2.4.4). Catalysed by 2-oxoisovalerate dehydrogenase E1 component subunit alpha: pdhA (NRO40_14520), pdhA (NRO40_14605); 2-oxoisovalerate dehydrogenase E1 component subunit beta: NRO40_14515, NRO40_14600.
  Prephytoene diphosphate <=> all-trans-Phytoene + Diphosphate (R07270, EC 2.5.1.32). Catalysed by 15-cis-phytoene synthase: hpnD, NRO40_28345.
  Enzyme N6-(dihydrolipoyl)lysine + NAD+ <=> Enzyme N6-(lipoyl)lysine + NADH + H+ (R07618, EC 1.8.1.4). Catalysed by dihydrolipoyl dehydrogenase: lpdA.
  Long-chain acyl-[acyl-carrier protein] + NAD+ <=> Long-chain trans-2-enoyl-[acyl-carrier protein] + NADH + H+ (R13261, EC 1.3.1.118). Catalysed by meromycolic acid enoyl-[acyl-carrier protein] reductase: fabI.

Other genes on the map:
  ppdK (NRO40_09010): pyruvate, phosphate dikinase [K01006; EC 2.7.9.1]
  NRO40_12670: TauD/TfdA family dioxygenase [K22874; EC 1.14.20.9, 1.14.20.10]
  NRO40_12665: isocyanide synthase family protein [K22952; EC 4.1.99.24]
  NRO40_12745: isocyanide synthase family protein [K22952; EC 4.1.99.24]

Modules complete in this genome:
  Valine/isoleucine biosynthesis, pyruvate => valine / 2-oxobutanoate => isoleucine (M00019)
  C10-C20 isoprenoid biosynthesis, bacteria (M00364)
  C10-C20 isoprenoid biosynthesis, archaea (M00365)
  Histidine biosynthesis, PRPP => histidine (M00026)
  Pantothenate biosynthesis, valine/L-aspartate => pantothenate (M00119)
  Threonine biosynthesis, aspartate => homoserine => threonine (M00018)
  C5 isoprenoid biosynthesis, non-mevalonate pathway (M00096)
  Lycopene biosynthesis, geranylgeranyl-PP => lycopene (M00097)
  Leucine biosynthesis, 2-oxoisovalerate => 2-oxoisocaproate (M00432)
  Siroheme biosynthesis, glutamyl-tRNA => siroheme (M00846)
  dTDP-L-Rha biosynthesis, Glc-1P => dTDP-L-Rha (M00793)
  Ornithine-ammonia cycle (M00978)

Related pathways:
  Glycolysis / Gluconeogenesis; Citrate cycle (TCA cycle); Pentose phosphate pathway; Ascorbate and aldarate metabolism; Ubiquinone and other terpenoid-quinone biosynthesis; Arginine biosynthesis; Purine metabolism; Alanine, aspartate and glutamate metabolism; Glycine, serine and threonine metabolism; Monobactam biosynthesis; Cysteine and methionine metabolism; Valine, leucine and isoleucine degradation; Valine, leucine and isoleucine biosynthesis; Lysine biosynthesis; Penicillin and cephalosporin biosynthesis; Carbapenem biosynthesis; Histidine metabolism; Tryptophan metabolism; Phenylalanine, tyrosine and tryptophan biosynthesis; Novobiocin biosynthesis; Phenazine biosynthesis; Cyanoamino acid metabolism; Starch and sucrose metabolism; Streptomycin biosynthesis; Polyketide sugar unit biosynthesis; Acarbose and validamycin biosynthesis; Glycerophospholipid metabolism; alpha-Linolenic acid metabolism; Glyoxylate and dicarboxylate metabolism; Butanoate metabolism; Riboflavin metabolism; Pantothenate and CoA biosynthesis; Porphyrin metabolism; Terpenoid backbone biosynthesis; Carotenoid biosynthesis; Sesquiterpenoid and triterpenoid biosynthesis; Biosynthesis of various other secondary metabolites; Biosynthesis of various antibiotics; Biosynthesis of various plant secondary metabolites; Biosynthesis of vancomycin group antibiotics; Biosynthesis of enediyne antibiotics
